A KEGG organism pathway
Organism: Rhizobium sophoriradicis CC511 (Prokaryotes > Bacteria > Alphaproteobacteria > Hyphomicrobiales)
The steps and any description are KEGG's general ones. This genome's genes are matched to them by orthology.
Only part of this genome's gene assignments is listed here. (part 3 of 3)

Further reactions
GDP-mannose <=> GDP-4-dehydro-6-deoxy-D-mannose. GDP-mannose <=> GDP-4-dehydro-6-deoxy-D-mannose + H2O (R00888, EC 4.2.1.47). Catalysed by GDPmannose 4,6-dehydratase: gmd (N2597_24030).
N6-(1,2-Dicarboxyethyl)-AMP <=> AMP. N6-(1,2-Dicarboxyethyl)-AMP <=> Fumarate + AMP (R01083, EC 4.3.2.2). Catalysed by adenylosuccinate lyase: purB.
L-Glutamate <=> L-Glutamyl 5-phosphate. ATP + L-Glutamate <=> ADP + L-Glutamyl 5-phosphate (R00239, EC 2.7.2.11). Catalysed by glutamate 5-kinase: proB (N2597_19890).
Sulfate <=> Adenylyl sulfate. ATP + Sulfate <=> Diphosphate + Adenylyl sulfate (R00529, EC 2.7.7.4). Catalysed by sulfate adenylyltransferase subunit 2: cysD (N2597_04030).
(R)-2-Methylmalate <=> 2-Methylmaleate. (R)-2-Methylmalate <=> 2-Methylmaleate + H2O (R03896, EC 4.2.1.35). Catalysed by 3-isopropylmalate/(R)-2-methylmalate dehydratase small subunit: leuD (N2597_20005).
2-Methylmaleate <=> D-erythro-3-Methylmalate. 2-Methylmaleate + H2O <=> D-erythro-3-Methylmalate (R03898, EC 4.2.1.35). Catalysed by 3-isopropylmalate/(R)-2-methylmalate dehydratase small subunit: leuD.
N(alpha)-Acetyl-L-2,4-diaminobutyrate <=> L-2,4-Diaminobutanoate. N(alpha)-Acetyl-L-2,4-diaminobutyrate + H2O <=> L-2,4-Diaminobutanoate + Acetate (R09801, EC 3.5.1.125). Catalysed by N2-acetyl-L-2,4-diaminobutanoate deacetylase: doeB (N2597_25630).
alpha-D-Glucose 6-phosphate <=> D-Glucose 1-phosphate. D-Glucose 1-phosphate <=> alpha-D-Glucose 6-phosphate (R00959, EC 5.4.2.2). Catalysed by phosphoglucomutase: N2597_17480.
alpha-Isopropylmalate <=> 2-Isopropylmaleate + H2O (R03968, EC 4.2.1.33). Catalysed by 3-isopropylmalate/(R)-2-methylmalate dehydratase small subunit: leuD.
(2R,3S)-3-Isopropylmalate <=> 2-Isopropylmaleate + H2O (R04001, EC 4.2.1.33). Catalysed by 3-isopropylmalate/(R)-2-methylmalate dehydratase small subunit: leuD.
UDP-D-xylose <=> UDP-L-arabinose. UDP-L-arabinose <=> UDP-D-xylose (R01473, EC 5.1.3.5). Catalysed by UDP-arabinose 4-epimerase: galE (N2597_20545).
gamma-L-Glutamyl-L-cysteine <=> Glutathione. ATP + gamma-L-Glutamyl-L-cysteine + Glycine <=> ADP + Orthophosphate + Glutathione (R00497, EC 6.3.2.3). Catalysed by glutathione synthase: gshB (N2597_21830).
Choline <=> Betaine aldehyde. Choline + Acceptor <=> Betaine aldehyde + Reduced acceptor (R01025, EC 1.1.99.1). Catalysed by choline dehydrogenase: betA (N2597_04070).
Starch <=> D-Glucose 1-phosphate. Starch + Orthophosphate <=> Amylose + D-Glucose 1-phosphate (R02111, EC 2.4.1.1). Catalysed by 4-alpha-glucanotransferase: malQ (N2597_28305).
D-Glucose 1-phosphate <=> D-Glucose 6-phosphate (R08639, EC 5.4.2.2). Catalysed by phosphoglucomutase: N2597_17480.
Ubiquinone + NADH + H+ => Ubiquinol + NAD+. Ubiquinone + NADH + H+ + 4 H+ <=> Ubiquinol + NAD+ + 4 H+ (R11945, EC 7.1.1.2). Catalysed by NADH-quinone oxidoreductase subunit F: nuoF (N2597_06415), nuoF (N2597_16200); NADH-quinone oxidoreductase subunit H: nuoH (N2597_06430), nuoH (N2597_16225); NADH-quinone oxidoreductase subunit L: nuoL (N2597_06450); NADH-quinone oxidoreductase subunit M: N2597_06455.
2-Oxoadipate <=> Glutaryl-CoA. 2-Oxoadipate + CoA + NAD+ <=> Glutaryl-CoA + CO2 + NADH + H+ (R01933, EC 1.2.1.-). Catalysed by dihydrolipoyl dehydrogenase: lpdA; 2-oxoglutarate dehydrogenase E2 component (dihydrolipoamide succinyltransferase): odhB.
Malonyl-[acyl-carrier protein] + Hexadecanoyl-[acp] <=> 3-Oxostearoyl-[acp]. Hexadecanoyl-[acp] + Malonyl-[acyl-carrier protein] <=> 3-Oxostearoyl-[acp] + Acyl-carrier protein + CO2 (R07762, EC 2.3.1.41). Catalysed by 3-oxoacyl-[acyl-carrier-protein] synthase I: fabB.
(2E)-Octadecenoyl-[acp] <=> Octadecanoyl-[acyl-carrier protein]. (2E)-Octadecenoyl-[acp] + NADH + H+ <=> Octadecanoyl-[acyl-carrier protein] + NAD+ (R07765, EC 1.3.1.9). Catalysed by enoyl-[acyl-carrier protein] reductase I: fabI.
Pantetheine 4'-phosphate <=> Dephospho-CoA. Dephospho-CoA + H2O <=> Pantetheine 4'-phosphate + AMP (R03036, EC 3.6.1.9). Catalysed by nucleoside triphosphate diphosphatase: mazG (N2597_08700).
(S)-3-Hydroxybutanoyl-CoA <=> (R)-3-Hydroxybutanoyl-CoA (R03276, EC 5.1.2.3). Catalysed by 3-hydroxyacyl-CoA dehydrogenase / enoyl-CoA hydratase / 3-hydroxybutyryl-CoA epimerase: N2597_01020.
Poly-beta-hydroxybutyrate <=> (R)-3-((R)-3-Hydroxybutanoyloxy)butanoate. Poly-beta-hydroxybutyrate + H2O <=> Poly[(R)-3-hydroxybutanoate]x + (R)-3-((R)-3-Hydroxybutanoyloxy)butanoate (R05118, EC 3.1.1.75). Catalysed by poly(3-hydroxybutyrate) depolymerase: phaZ (N2597_20260).
Fumarate <=> L-Aspartate. L-Aspartate <=> Fumarate + Ammonia (R00490, EC 4.3.1.1). Catalysed by aspartate ammonia-lyase: aspA (N2597_30145).
L-Glutamate <=> L-Glutamine. L-Glutamine + H2O <=> L-Glutamate + Ammonia (R00256, EC 6.3.5.5). Catalysed by carbamoyl-phosphate synthase large subunit: carB; carbamoyl-phosphate synthase small subunit: carA.
L-Glutamate <=> D-Glutamate (R00260, EC 5.1.1.3). Catalysed by glutamate racemase: murI (N2597_10245).
2-Oxoglutarate <=> L-Glutamate. 2 L-Glutamate + NADP+ <=> L-Glutamine + 2-Oxoglutarate + NADPH + H+ (R00114, EC 1.4.1.13). Catalysed by glutamate synthase (NADPH) large chain: gltB; glutamate synthase (NADPH) small chain: N2597_17260.
L-Glutamate <=> (S)-1-Pyrroline-5-carboxylate. (S)-1-Pyrroline-5-carboxylate + NAD+ + 2 H2O <=> L-Glutamate + NADH + H+ (R00707, EC 1.2.1.88). Catalysed by RHH-type transcriptional regulator, proline utilization regulon repressor / proline dehydrogenase / delta 1-pyrroline-5-carboxylate dehydrogenase: putA.
L-erythro-4-Hydroxyglutamate <=> L-1-Pyrroline-3-hydroxy-5-carboxylate. L-1-Pyrroline-3-hydroxy-5-carboxylate + NAD+ + 2 H2O <=> L-erythro-4-Hydroxyglutamate + NADH + H+ (R04444, EC 1.2.1.88). Catalysed by RHH-type transcriptional regulator, proline utilization regulon repressor / proline dehydrogenase / delta 1-pyrroline-5-carboxylate dehydrogenase: putA.
L-erythro-4-Hydroxyglutamate <=> L-1-Pyrroline-3-hydroxy-5-carboxylate. L-1-Pyrroline-3-hydroxy-5-carboxylate + NADP+ + 2 H2O <=> L-erythro-4-Hydroxyglutamate + NADPH + H+ (R04445, EC 1.2.1.88). Catalysed by RHH-type transcriptional regulator, proline utilization regulon repressor / proline dehydrogenase / delta 1-pyrroline-5-carboxylate dehydrogenase: putA.
L-erythro-4-Hydroxyglutamate <=> L-4-Hydroxyglutamate semialdehyde. L-erythro-4-Hydroxyglutamate + NADH + H+ <=> L-4-Hydroxyglutamate semialdehyde + NAD+ + H2O (R05051, EC 1.2.1.88). Catalysed by RHH-type transcriptional regulator, proline utilization regulon repressor / proline dehydrogenase / delta 1-pyrroline-5-carboxylate dehydrogenase: putA.
Methylphosphonate <=> alpha-D-Ribose 1-methylphosphonate 5-triphosphate. ATP + Methylphosphonate <=> alpha-D-Ribose 1-methylphosphonate 5-triphosphate + Adenine (R10185, EC 2.7.8.37). Catalysed by alpha-D-ribose 1-methylphosphonate 5-triphosphate synthase subunit PhnL: phnL (N2597_21060); alpha-D-ribose 1-methylphosphonate 5-triphosphate synthase subunit PhnH: phnH (N2597_21080); alpha-D-ribose 1-methylphosphonate 5-triphosphate synthase subunit PhnG: phnG (N2597_21085).
Pyruvate <=> Acetyl-CoA. Pyruvate + CoA + NAD+ <=> Acetyl-CoA + CO2 + NADH + H+ (R00209, EC 1.2.1.104). Catalysed by dihydrolipoyl dehydrogenase: lpdA.
Phosphoenolpyruvate <=> Pyruvate. Nucleoside triphosphate + Pyruvate <=> NDP + Phosphoenolpyruvate (R02320, EC 2.7.1.40). Catalysed by pyruvate kinase: pyk.
2-Oxoglutarate <=> Succinyl-CoA. 2-Oxoglutarate + CoA + NAD+ <=> Succinyl-CoA + CO2 + NADH + H+ (R08549, EC 1.2.1.105). Catalysed by 2-oxoglutarate dehydrogenase E1 component: N2597_18935; dihydrolipoyl dehydrogenase: lpdA; 2-oxoglutarate dehydrogenase E2 component (dihydrolipoamide succinyltransferase): odhB.
2-Methylprop-2-enoyl-CoA <=> (S)-3-Hydroxyisobutyryl-CoA. 2-Methylprop-2-enoyl-CoA + H2O <=> (S)-3-Hydroxyisobutyryl-CoA (R04224, EC 4.2.1.17). Catalysed by 3-hydroxyacyl-CoA dehydrogenase / enoyl-CoA hydratase / 3-hydroxybutyryl-CoA epimerase: N2597_01020.
(S)-3-Hydroxyisobutyrate <=> (S)-Methylmalonate semialdehyde. (S)-3-Hydroxyisobutyrate + NAD+ <=> (S)-Methylmalonate semialdehyde + NADH + H+ (R05066, EC 1.1.1.31). Catalysed by 3-hydroxyisobutyrate dehydrogenase: mmsB (N2597_29815).
L-Phenylalanine <=> 2-Phenylacetamide. L-Phenylalanine + Oxygen <=> 2-Phenylacetamide + CO2 (R00698, EC 1.11.1.21). Catalysed by catalase-peroxidase: katG (N2597_26540).
4-Coumaryl alcohol <=> p-Hydroxyphenyl lignin (R04007, EC 1.11.1.21). Catalysed by catalase-peroxidase: katG.
Coniferyl alcohol <=> Guaiacyl lignin (R02596, EC 1.11.1.21). Catalysed by catalase-peroxidase: katG.
Sinapyl alcohol <=> Syringyl lignin (R03919, EC 1.11.1.21). Catalysed by catalase-peroxidase: katG.
Itaconate <=> Itaconyl-CoA. ATP + Itaconate + CoA <=> ADP + Orthophosphate + Itaconyl-CoA (R02404, EC 6.2.1.5). Catalysed by succinyl-CoA synthetase alpha subunit: sucD; succinyl-CoA synthetase beta subunit: sucC.
2-Deoxy-5-keto-D-gluconic acid 6-phosphate <=> 2-Deoxy-5-keto-D-gluconic acid. 2-Deoxy-5-keto-D-gluconic acid + ATP <=> 2-Deoxy-5-keto-D-gluconic acid 6-phosphate + ADP (R05661, EC 2.7.1.92). Catalysed by 5-dehydro-2-deoxygluconokinase: iolC (N2597_05305).
GTP <=> GMP. GTP + H2O <=> GMP + Diphosphate (R00426, EC 3.6.1.9). Catalysed by nucleoside triphosphate diphosphatase: mazG.
GDP <=> GTP. GTP + Pyruvate <=> GDP + Phosphoenolpyruvate (R00430, EC 2.7.1.40). Catalysed by pyruvate kinase: pyk.
GTP <=> 3',5'-Cyclic GMP. GTP <=> 3',5'-Cyclic GMP + Diphosphate (R00434, EC 4.6.1.1). Catalysed by adenylate cyclase: N2597_12575, N2597_18095.
Guanine <=> GMP. GMP + Diphosphate <=> Guanine + 5-Phospho-alpha-D-ribose 1-diphosphate (R01229, EC 2.4.2.8). Catalysed by hypoxanthine phosphoribosyltransferase: hpt (N2597_18450).
Xanthine <=> Xanthosine 5'-phosphate. Xanthosine 5'-phosphate + Diphosphate <=> Xanthine + 5-Phospho-alpha-D-ribose 1-diphosphate (R02142, EC 2.4.2.8). Catalysed by hypoxanthine phosphoribosyltransferase: hpt.
Xanthosine 5'-phosphate <=> Xanthosine. Xanthosine 5'-phosphate + H2O <=> Xanthosine + Orthophosphate (R02719, EC 3.1.3.5). Catalysed by 5'/3'-nucleotidase: surE.
Deoxyguanosine <=> dGMP. dGMP + H2O <=> Deoxyguanosine + Orthophosphate (R01968, EC 3.1.3.5). Catalysed by 5'/3'-nucleotidase: surE.
Tetrahydrofolate <=> 10-Formyltetrahydrofolate. 10-Formyltetrahydrofolate + H2O <=> Formate + Tetrahydrofolate (R00944, EC 3.5.1.10). Catalysed by formyltetrahydrofolate deformylase: purU (N2597_21385), purU (N2597_30535).
Tetrahydrofolate <=> 10-Formyltetrahydrofolate. L-Methionyl-tRNA + 10-Formyltetrahydrofolate <=> Tetrahydrofolate + N-Formylmethionyl-tRNA (R03940, EC 2.1.2.9). Catalysed by methionyl-tRNA formyltransferase: fmt (N2597_00290).
AMP <=> Adenine. AMP + Diphosphate <=> Adenine + 5-Phospho-alpha-D-ribose 1-diphosphate (R00190, EC 2.4.2.7). Catalysed by adenine phosphoribosyltransferase: N2597_14285, N2597_32620.
ATP <=> AMP. ATP + H2O <=> AMP + Diphosphate (R00087, EC 3.6.1.9). Catalysed by nucleoside triphosphate diphosphatase: mazG.
ATP <=> 3',5'-Cyclic AMP. ATP <=> 3',5'-Cyclic AMP + Diphosphate (R00089, EC 4.6.1.1). Catalysed by adenylate cyclase: N2597_12575, N2597_18095.
dATP <=> dADP. dATP + Pyruvate <=> dADP + Phosphoenolpyruvate (R01138, EC 2.7.1.40). Catalysed by pyruvate kinase: pyk.
dAMP <=> Deoxyadenosine. dAMP + H2O <=> Deoxyadenosine + Orthophosphate (R02088, EC 3.1.3.5). Catalysed by 5'/3'-nucleotidase: surE.
1-(5'-Phosphoribosyl)-5-amino-4-imidazolecarboxamide <=> 5-Amino-4-imidazolecarboxyamide. 1-(5'-Phosphoribosyl)-5-amino-4-imidazolecarboxamide + Diphosphate <=> 5-Amino-4-imidazolecarboxyamide + 5-Phospho-alpha-D-ribose 1-diphosphate (R04378, EC 2.4.2.7). Catalysed by adenine phosphoribosyltransferase: N2597_14285, N2597_32620.
IMP <=> Hypoxanthine. IMP + Diphosphate <=> Hypoxanthine + 5-Phospho-alpha-D-ribose 1-diphosphate (R01132, EC 2.4.2.8). Catalysed by hypoxanthine phosphoribosyltransferase: hpt.
CTP <=> CMP. CTP + H2O <=> CMP + Diphosphate (R00515, EC 3.6.1.9). Catalysed by nucleoside triphosphate diphosphatase: mazG.
CMP <=> Cytidine. CMP + H2O <=> Cytidine + Orthophosphate (R00511, EC 3.1.3.5). Catalysed by 5'/3'-nucleotidase: surE.
Cytidine <=> Uridine. Cytidine + H2O <=> Uridine + Ammonia (R01878, EC 3.5.4.5). Catalysed by cytidine deaminase: N2597_21225.
dUDP <=> dUMP. ATP + dUMP <=> ADP + dUDP (R02098, EC 2.7.4.9). Catalysed by dTMP kinase: tmk.
Uroporphyrinogen I <=> Coproporphyrinogen I. Uroporphyrinogen I <=> Coproporphyrinogen I + 4 CO2 (R04972, EC 4.1.1.37). Catalysed by uroporphyrinogen decarboxylase: hemE.
alpha-D-Ribose 1-phosphate <=> D-Ribose 5-phosphate (R01057, EC 5.4.2.2). Catalysed by phosphoglucomutase: N2597_17480.
UMP <=> UTP. UTP + H2O <=> UMP + Diphosphate (R00662, EC 3.6.1.9). Catalysed by nucleoside triphosphate diphosphatase: mazG.
UMP <=> Uridine. UMP + H2O <=> Uridine + Orthophosphate (R00963, EC 3.1.3.5). Catalysed by 5'/3'-nucleotidase: surE.
myo-Inositol <=> 2,4,6/3,5-Pentahydroxycyclohexanone. myo-Inositol + NAD+ <=> 2,4,6/3,5-Pentahydroxycyclohexanone + NADH + H+ (R01183, EC 1.1.1.18). Catalysed by myo-inositol 2-dehydrogenase / D-chiro-inositol 1-dehydrogenase: iolG (N2597_14990).
4-Hydroxybenzoate <=> 3,4-Dihydroxybenzoate. 4-Hydroxybenzoate + Oxygen + NADPH + H+ <=> 3,4-Dihydroxybenzoate + NADP+ + H2O (R01298, EC 1.14.13.2). Catalysed by p-hydroxybenzoate 3-monooxygenase: pobA (N2597_16420).
Links Ubiquinol and Ubiquinone. 2 Ubiquinol + Oxygen + 8 H+ <=> 2 Ubiquinone + 2 H2O + 8 H+ (R11335, EC 7.1.1.3). Catalysed by cytochrome o ubiquinol oxidase subunit I: cyoB (N2597_28665).
UDP-glucose <=> D-Glucose 1-phosphate. UDP-glucose + H2O <=> UMP + D-Glucose 1-phosphate (R00287, EC 3.6.1.9). Catalysed by nucleoside triphosphate diphosphatase: mazG.
UDP-glucose <=> Cellulose. UDP-glucose + Cellulose <=> UDP + Cellulose (R02889, EC 2.4.1.12). Catalysed by cellulose synthase (UDP-forming): bcsA (N2597_06105).
5-Dehydro-4-deoxy-D-glucarate <=> 2,5-Dioxopentanoate. 5-Dehydro-4-deoxy-D-glucarate <=> 2,5-Dioxopentanoate + H2O + CO2 (R02279, EC 4.2.1.41). Catalysed by 5-dehydro-4-deoxyglucarate dehydratase: kdgD (N2597_08910).
Toluate <=> cis-1,2-Dihydroxy-4-methylcyclohexa-3,5-diene-1-carboxylate. Toluate + Oxygen + NADPH + H+ <=> cis-1,2-Dihydroxy-4-methylcyclohexa-3,5-diene-1-carboxylate + NADP+ (R05291, EC 1.14.12.-). Catalysed by benzoate/toluate 1,2-dioxygenase subunit beta: benB.
cis-1,2-Dihydroxy-4-methylcyclohexa-3,5-diene-1-carboxylate <=> 4-Methylcatechol. cis-1,2-Dihydroxy-4-methylcyclohexa-3,5-diene-1-carboxylate + NADP+ <=> 4-Methylcatechol + CO2 + NADPH + H+ (R05293, EC 1.3.1.67). Catalysed by dihydroxycyclohexadiene carboxylate dehydrogenase: benD.
(Indol-3-yl)acetamide <=> 3-Indoleacetonitrile. (Indol-3-yl)acetamide <=> 3-Indoleacetonitrile + H2O (R04020, EC 4.2.1.84). Catalysed by nitrile hydratase subunit alpha: nthA (N2597_13040); nitrile hydratase subunit beta: nthB (N2597_13035).
3-Hydroxyanthranilate <=> Cinnavalininate. 2 3-Hydroxyanthranilate + 4 Oxygen <=> Cinnavalininate + 2 Superoxide + 2 Hydrogen peroxide + 2 H+ (R02670, EC 1.11.1.21). Catalysed by catalase-peroxidase: katG.
Nicotinate D-ribonucleotide <=> Nicotinate. Nicotinate D-ribonucleotide + Diphosphate + ADP + Orthophosphate <=> Nicotinate + 5-Phospho-alpha-D-ribose 1-diphosphate + ATP + H2O + H+ (R01724, EC 6.3.4.21). Catalysed by nicotinate phosphoribosyltransferase: pncB (N2597_21165).
Nicotinate <=> Nicotinamide. Nicotinamide + H2O <=> Nicotinate + Ammonia (R01268, EC 3.5.1.19). Catalysed by nicotinamidase/pyrazinamidase: pncA (N2597_13245).
Nicotinate D-ribonucleotide <=> Deamino-NAD+. Deamino-NAD+ + H2O <=> AMP + Nicotinate D-ribonucleotide (R03004, EC 3.6.1.22, 3.6.1.9). Catalysed by NAD+ diphosphatase: nudC (N2597_20890); nucleoside triphosphate diphosphatase: mazG.
Nicotinate D-ribonucleotide <=> Nicotinate D-ribonucleoside. Nicotinate D-ribonucleotide + H2O <=> Nicotinate D-ribonucleoside + Orthophosphate (R03346, EC 3.1.3.5). Catalysed by 5'/3'-nucleotidase: surE.
dGDP <=> dGTP. dGTP + Pyruvate <=> dGDP + Phosphoenolpyruvate (R01858, EC 2.7.1.40). Catalysed by pyruvate kinase: pyk.
(1R,6S)-1,6-Dihydroxycyclohexa-2,4-diene-1-carboxylate <=> Benzoate. Benzoate + NADPH + H+ + Oxygen <=> (1R,6S)-1,6-Dihydroxycyclohexa-2,4-diene-1-carboxylate + NADP+ (R05622, EC 1.14.12.10). Catalysed by benzoate/toluate 1,2-dioxygenase subunit beta: benB.
2-Dehydro-3-deoxy-D-gluconate <=> (4S)-4,6-Dihydroxy-2,5-dioxohexanoate. 2-Dehydro-3-deoxy-D-gluconate + NAD+ <=> (4S)-4,6-Dihydroxy-2,5-dioxohexanoate + NADH + H+ (R01542, EC 1.1.1.127). Catalysed by 2-dehydro-3-deoxy-D-gluconate 5-dehydrogenase: kduD (N2597_30490).
Thymine <=> Thymidine. Thymidine + Orthophosphate <=> Thymine + 2-Deoxy-D-ribose 1-phosphate (R01570, EC 2.4.2.4). Catalysed by thymidine phosphorylase: deoA (N2597_21240).
dTTP <=> dTMP. dTTP + H2O <=> dTMP + Diphosphate (R11323, EC 3.6.1.9). Catalysed by nucleoside triphosphate diphosphatase: mazG.
Thymidine <=> dTMP. dTMP + H2O <=> Thymidine + Orthophosphate (R01569, EC 3.1.3.5). Catalysed by 5'/3'-nucleotidase: surE.
3-Hydroxypimeloyl-CoA <=> 3-Oxopimeloyl-CoA. 3-Hydroxypimeloyl-CoA + NAD+ <=> 3-Oxopimeloyl-CoA + NADH + H+ (R05305, EC 1.1.1.35). Catalysed by 3-hydroxyacyl-CoA dehydrogenase / enoyl-CoA hydratase / 3-hydroxybutyryl-CoA epimerase: N2597_01020.
Urea <=> HCO3-. Urea + 2 H2O <=> HCO3- + 2 Ammonia (R13420, EC 3.5.1.5). Catalysed by urease subunit alpha: ureC (N2597_15665).
Maltose <=> D-Glucose. Amylose + n D-Glucose <=> n Maltose (R05196, EC 2.4.1.25). Catalysed by 4-alpha-glucanotransferase: malQ.
Reduced FMN <=> Dimethylbenzimidazole. Reduced FMN + Oxygen <=> Dimethylbenzimidazole + D-Erythrose 4-phosphate + H2O (R09083, EC 1.13.11.79). Catalysed by 5,6-dimethylbenzimidazole synthase: bluB (N2597_10465).
Formaldehyde <=> Formate. Formaldehyde + NAD+ + H2O <=> Formate + NADH + H+ (R00604, EC 1.2.1.46). Catalysed by glutathione-independent formaldehyde dehydrogenase: fdhA (N2597_24905).
Glycerone <=> Glycerone phosphate. Phosphoenolpyruvate + Glycerone <=> Pyruvate + Glycerone phosphate (R01012, EC 2.7.1.121). Catalysed by phosphoenolpyruvate---glycerone phosphotransferase subunit DhaK: dhaK (N2597_11705).
L-Glutamate 5-semialdehyde <=> L-Glutamate. L-Glutamate 5-semialdehyde + NAD+ + H2O <=> L-Glutamate + NADH + H+ (R00245, EC 1.2.1.88). Catalysed by RHH-type transcriptional regulator, proline utilization regulon repressor / proline dehydrogenase / delta 1-pyrroline-5-carboxylate dehydrogenase: putA.
3'-Phosphoadenylyl sulfate <=> Adenylyl sulfate. 3'-Phosphoadenylyl sulfate + H2O <=> Adenylyl sulfate + Orthophosphate (R00508, EC 3.1.3.7). Catalysed by 3'(2'), 5'-bisphosphate nucleotidase: cysQ (N2597_15775).
N-Acetyl-D-glucosamine 6-phosphate <=> D-Glucosamine 6-phosphate. N-Acetyl-D-glucosamine 6-phosphate + H2O <=> D-Glucosamine 6-phosphate + Acetate (R02059, EC 3.5.1.25). Catalysed by N-acetylglucosamine-6-phosphate deacetylase: nagA (N2597_19720).
Glutathione <=> Cys-Gly. Glutathione + H2O <=> Cys-Gly + L-Glutamate (R00494, EC 3.4.19.13). Catalysed by gamma-glutamyltranspeptidase / glutathione hydrolase: ggt (N2597_09345), ggt (N2597_17105).
Cys-Gly <=> Glycine + L-Cysteine. Cys-Gly + H2O <=> L-Cysteine + Glycine (R00899, EC 3.4.11.2). Catalysed by aminopeptidase N: pepN (N2597_05075).
Glutathione <=> (5-L-Glutamyl)-L-amino acid. Glutathione + L-Amino acid <=> Cys-Gly + (5-L-Glutamyl)-L-amino acid (R01262, EC 2.3.2.2). Catalysed by gamma-glutamyltranspeptidase / glutathione hydrolase: ggt.
R-S-Glutathione <=> R-S-Cysteinylglycine. R-S-Glutathione + H2O <=> R-S-Cysteinylglycine + L-Glutamate (R03916, EC 2.3.2.2). Catalysed by gamma-glutamyltranspeptidase / glutathione hydrolase: ggt.
R-S-Cysteinylglycine <=> S-Substituted L-cysteine. R-S-Cysteinylglycine + H2O <=> S-Substituted L-cysteine + Glycine (R04951, EC 3.4.11.2). Catalysed by aminopeptidase N: pepN.
Glutathione disulfide <=> Glutathione. 2 Glutathione + NADP+ <=> Glutathione disulfide + NADPH + H+ (R00115, EC 1.8.1.7). Catalysed by glutathione reductase (NADPH): gor (N2597_10515).
4-Hydroxy-2-oxoglutarate <=> Glyoxylate. 4-Hydroxy-2-oxoglutarate <=> Pyruvate + Glyoxylate (R00470, EC 4.1.3.42). Catalysed by 2-dehydro-3-deoxyphosphogluconate aldolase / (4S)-4-hydroxy-2-oxoglutarate aldolase: N2597_17695.
ITP <=> IMP. ITP + H2O <=> IMP + Diphosphate (R00720, EC 3.6.1.66, 3.6.1.8). Catalysed by nucleoside triphosphate diphosphatase: mazG.
Acyl-[acyl-carrier protein] <=> trans-2,3-Dehydroacyl-[acyl-carrier protein]. Acyl-[acyl-carrier protein] + NADP+ <=> trans-2,3-Dehydroacyl-[acyl-carrier protein] + NADPH + H+ (R01404, EC 1.3.1.10). Catalysed by enoyl-[acyl-carrier protein] reductase I: fabI.
Deoxycytidine <=> dCMP. dCMP + H2O <=> Deoxycytidine + Orthophosphate (R01664, EC 3.1.3.5). Catalysed by 5'/3'-nucleotidase: surE.
Nicotinamide-beta-riboside <=> Nicotinamide D-ribonucleotide. Nicotinamide D-ribonucleotide + H2O <=> Nicotinamide-beta-riboside + Orthophosphate (R02323, EC 3.1.3.5). Catalysed by 5'/3'-nucleotidase: surE.
Nicotinamide D-ribonucleotide <=> NAD+. NAD+ + H2O <=> AMP + Nicotinamide D-ribonucleotide (R00103, EC 3.6.1.22, 3.6.1.9). Catalysed by NAD+ diphosphatase: nudC; nucleoside triphosphate diphosphatase: mazG.
Nicotinamide D-ribonucleotide <=> NAD+. ATP + Nicotinamide D-ribonucleotide <=> Diphosphate + NAD+ (R00137, EC 2.7.7.18). Catalysed by nicotinate-nucleotide adenylyltransferase: N2597_19900.
L-Rhamnose <=> L-Rhamnulose (R02437, EC 5.3.1.14). Catalysed by L-rhamnose isomerase / sugar isomerase: rhaI (N2597_29895).
Deoxycytidine <=> Deoxyuridine. Deoxycytidine + H2O <=> Deoxyuridine + Ammonia (R02485, EC 3.5.4.5). Catalysed by cytidine deaminase: N2597_21225.
Deoxyuridine <=> dUMP. dUMP + H2O <=> Deoxyuridine + Orthophosphate (R02102, EC 3.1.3.5). Catalysed by 5'/3'-nucleotidase: surE.
Deoxyuridine <=> Uracil. Deoxyuridine + Orthophosphate <=> Uracil + 2-Deoxy-D-ribose 1-phosphate (R02484, EC 2.4.2.4). Catalysed by thymidine phosphorylase: deoA.
(3R)-3-Hydroxyacyl-[acyl-carrier protein] <=> trans-2,3-Dehydroacyl-[acyl-carrier protein]. (3R)-3-Hydroxyacyl-[acyl-carrier protein] <=> trans-2,3-Dehydroacyl-[acyl-carrier protein] + H2O (R10208, EC 4.2.1.59). Catalysed by 3-hydroxyacyl-[acyl-carrier protein] dehydratase / trans-2-decenoyl-[acyl-carrier protein] isomerase: fabA.
Pantetheine <=> Pantetheine 4'-phosphate. ATP + Pantetheine <=> ADP + Pantetheine 4'-phosphate (R02971, EC 2.7.1.33). Catalysed by type I pantothenate kinase: coaA.
3-Carboxy-cis,cis-muconate <=> 3,4-Dihydroxybenzoate. 3,4-Dihydroxybenzoate + Oxygen <=> 3-Carboxy-cis,cis-muconate (R01631, EC 1.13.11.3). Catalysed by protocatechuate 3,4-dioxygenase, beta subunit: pcaH (N2597_28825).
3'-AMP <=> Adenosine. 3'-AMP + H2O <=> Adenosine + Orthophosphate (R01562, EC 3.1.3.6). Catalysed by 5'/3'-nucleotidase: surE.
3'-UMP <=> Uridine. 3'-UMP + H2O <=> Uridine + Orthophosphate (R01877, EC 3.1.3.6). Catalysed by 5'/3'-nucleotidase: surE.
Carbamate <=> Carbamoyl phosphate. ATP + Carbamate <=> ADP + Carbamoyl phosphate (R01395, EC 6.3.5.5). Catalysed by carbamoyl-phosphate synthase large subunit: carB; carbamoyl-phosphate synthase small subunit: carA.
Glutaminyl-tRNA <=> L-Glutamyl-tRNA(Gln). Glutaminyl-tRNA + L-Glutamate + Orthophosphate + ADP <=> L-Glutamyl-tRNA(Gln) + L-Glutamine + ATP + H2O (R03905, EC 6.3.5.7). Catalysed by aspartyl-tRNA(Asn)/glutamyl-tRNA(Gln) amidotransferase subunit B: gatB (N2597_07850).
3'-CMP <=> Cytidine. 3'-CMP + H2O <=> Cytidine + Orthophosphate (R02370, EC 3.1.3.6). Catalysed by 5'/3'-nucleotidase: surE.
3-Hydroxyisovaleryl-CoA <=> 3-Methylcrotonyl-CoA. 3-Hydroxyisovaleryl-CoA <=> 3-Methylcrotonyl-CoA + H2O (R04137, EC 4.2.1.17). Catalysed by 3-hydroxyacyl-CoA dehydrogenase / enoyl-CoA hydratase / 3-hydroxybutyryl-CoA epimerase: N2597_01020.
(2S,3S)-3-Hydroxy-2-methylbutanoyl-CoA <=> 2-Methylacetoacetyl-CoA. (2S,3S)-3-Hydroxy-2-methylbutanoyl-CoA + NAD+ <=> 2-Methylacetoacetyl-CoA + NADH + H+ (R04203, EC 1.1.1.35). Catalysed by 3-hydroxyacyl-CoA dehydrogenase / enoyl-CoA hydratase / 3-hydroxybutyryl-CoA epimerase: N2597_01020.
(2S,3S)-3-Hydroxy-2-methylbutanoyl-CoA <=> 2-Methylbut-2-enoyl-CoA. (2S,3S)-3-Hydroxy-2-methylbutanoyl-CoA <=> 2-Methylbut-2-enoyl-CoA + H2O (R04204, EC 4.2.1.17). Catalysed by 3-hydroxyacyl-CoA dehydrogenase / enoyl-CoA hydratase / 3-hydroxybutyryl-CoA epimerase: N2597_01020.
Guanosine 3'-phosphate <=> Guanosine. Guanosine 3'-phosphate + H2O <=> Guanosine + Orthophosphate (R02148, EC 3.1.3.6). Catalysed by 5'/3'-nucleotidase: surE.
Chloroacetic acid <=> Glycolate. Chloroacetic acid + H2O <=> Glycolate + Hydrochloric acid (R05287, EC 3.8.1.2). Catalysed by 2-haloacid dehalogenase: N2597_26940.
2-Fluorobenzoate <=> 2-Fluorocyclohexadiene-cis,cis-1,2-diol-1-carboxylate. 2-Fluorobenzoate + NADH + H+ + Oxygen <=> 2-Fluorocyclohexadiene-cis,cis-1,2-diol-1-carboxylate + NAD+ (R08100, EC 1.14.12.10). Catalysed by benzoate/toluate 1,2-dioxygenase subunit beta: benB.
3-Fluorobenzoate <=> 5-Fluorocyclohexadiene-cis,cis-1,2-diol-1-carboxylate. 3-Fluorobenzoate + NADH + H+ + Oxygen <=> 5-Fluorocyclohexadiene-cis,cis-1,2-diol-1-carboxylate + NAD+ (R08109, EC 1.14.12.10). Catalysed by benzoate/toluate 1,2-dioxygenase subunit beta: benB.
5-Fluorocyclohexadiene-cis,cis-1,2-diol-1-carboxylate <=> 4-Fluorocatechol. 5-Fluorocyclohexadiene-cis,cis-1,2-diol-1-carboxylate + NAD+ <=> 4-Fluorocatechol + NADH + CO2 + H+ (R08112, EC 1.3.1.25). Catalysed by dihydroxycyclohexadiene carboxylate dehydrogenase: benD.
4-Fluorocatechol <=> 3-Fluoro-cis,cis-muconate. 4-Fluorocatechol + Oxygen <=> 3-Fluoro-cis,cis-muconate (R08115, EC 1.13.11.1). Catalysed by catechol 1,2-dioxygenase: catA.
4-Fluorobenzoate <=> 4-Fluorocyclohexadiene-cis,cis-1,2-diol-1-carboxylate. 4-Fluorobenzoate + NADH + H+ + Oxygen <=> 4-Fluorocyclohexadiene-cis,cis-1,2-diol-1-carboxylate + NAD+ (R08110, EC 1.14.12.10). Catalysed by benzoate/toluate 1,2-dioxygenase subunit beta: benB.
4-Fluorocyclohexadiene-cis,cis-1,2-diol-1-carboxylate <=> 4-Fluorocatechol. 4-Fluorocyclohexadiene-cis,cis-1,2-diol-1-carboxylate + NAD+ <=> 4-Fluorocatechol + NADH + CO2 + H+ (R08113, EC 1.3.1.25). Catalysed by dihydroxycyclohexadiene carboxylate dehydrogenase: benD.
1D-chiro-Inositol <=> 1-Keto-D-chiro-inositol. 1D-chiro-Inositol + NAD+ <=> 1-Keto-D-chiro-inositol + NADH + H+ (R09951, EC 1.1.1.369). Catalysed by myo-inositol 2-dehydrogenase / D-chiro-inositol 1-dehydrogenase: iolG.
gamma-L-Glutamyl-L-2-aminobutyrate <=> Ophthalmate. ATP + gamma-L-Glutamyl-L-2-aminobutyrate + Glycine <=> ADP + Orthophosphate + Ophthalmate (R10994, EC 6.3.2.3). Catalysed by glutathione synthase: gshB.
Acyl-[acyl-carrier protein] + Malonyl-[acyl-carrier protein] <=> 3-Oxoacyl-[acyl-carrier protein] + CO2 + Acyl-carrier protein (R02768, EC 2.3.1.41). Catalysed by 3-oxoacyl-[acyl-carrier-protein] synthase I: fabB.

Other genes on the map
ccoO (N2597_32405): cytochrome c oxidase cbb3-type subunit II [K00405]
ccoP (N2597_32395): cytochrome c oxidase cbb3-type subunit III [K00406]
cydX (N2597_24635): cytochrome bd-I ubiquinol oxidase subunit X [K00424; EC 7.1.1.7]
atpA (N2597_18855): F-type H+/Na+-transporting ATPase subunit alpha [K02111; EC 7.1.2.2, 7.2.2.1]
atpD (N2597_18845): F-type H+/Na+-transporting ATPase subunit beta [K02112; EC 7.1.2.2, 7.2.2.1]
N2597_20980: penicillin-binding protein [K05366; EC 2.4.99.28, 3.4.16.4]

The pathway described above: Metabolic pathways - Rhizobium sophoriradicis CC511
KEGG pathway rsop01100

Modules complete in this genome
Histidine biosynthesis, PRPP => histidine (M00026)
De novo purine biosynthesis, PRPP + glutamine => IMP (M00048)
Adenine ribonucleotide biosynthesis, IMP => ADP,ATP (M00049)
Cytochrome c oxidase, cbb3-type (M00156)
Polyamine biosynthesis, arginine => ornithine => putrescine (M00134)
NADH:quinone oxidoreductase, prokaryotes (M00144)
Citrate cycle, first carbon oxidation, oxaloacetate => 2-oxoglutarate (M00010)
Citrate cycle, second carbon oxidation, 2-oxoglutarate => oxaloacetate (M00011)
Glyoxylate cycle (M00012)
Pentose phosphate pathway, non-oxidative phase, fructose-6P => ribose-5P (M00007)
Lysine biosynthesis, succinyl-DAP pathway, aspartate => lysine (M00016)
C5 isoprenoid biosynthesis, non-mevalonate pathway (M00096)
UDP-Glc biosynthesis, Glc => UDP-Glc (M00549)
Assimilatory nitrate reduction, nitrate => ammonia (M00531)
Trehalose biosynthesis, D-glucose-1P => trehalose (M00565)
Isoleucine biosynthesis, threonine => 2-oxobutanoate => isoleucine (M00570)
F-type ATPase, prokaryotes and chloroplasts (M00157)
Phosphatidylcholine (PC) biosynthesis, PE => PC (M00091)
Glycogen biosynthesis, glucose-1P => glycogen/starch (M00854)
Proline degradation, proline => glutamate (M00970)
UDP-GlcNAc biosynthesis, prokaryotes, Fru-6P => UDP-GlcNAc (M00909)
UDP-MurNAc biosynthesis, Fru-6P => UDP-MurNAc (M00995)
PreQ1 biosynthesis, GTP => 7-Aminomethyl-7-deazaguanine (M00988)
UDP-Xyl/L-Ara biosynthesis, UDP-Glc => UDP-Xyl => UDP-L-Ala (M00997)
UDP-QuiNAc biosynthesis, UDP-GlcNAc => UDP-QuiNAc (M01009)
